Pathway: Nicotinate and nicotinamide metabolism - Streptomyces sp. JL2001
KEGG pathway stjl00760
Organism: Streptomyces sp. JL2001 (Prokaryotes > Bacteria > Actinomycetota > Streptomyces)
Genes are placed on KEGG's reference pathway by orthology. The organism may not use every step.
Only part of this genome's gene assignments is listed here.
Class: Metabolism > Metabolism of cofactors and vitamins

[NAD biosynthesis, aspartate => quinolinate => NAD (module M00115, partly present)]
1. L-Aspartate => Iminoaspartate. Reaction R00481 or R07410 or R07407.
2. Iminoaspartate => Quinolinate. Quinolinate + 2 H2O + Orthophosphate <=> Iminoaspartate + Glycerone phosphate (R04292, EC 2.5.1.72). Catalysed by quinolinate synthase: nadA (ACE1OA_25210).
3. Quinolinate => Nicotinate D-ribonucleotide. Reaction R03348.
4. Nicotinate D-ribonucleotide <=> Deamino-NAD+. ATP + Nicotinate D-ribonucleotide <=> Diphosphate + Deamino-NAD+ (R03005, EC 2.7.7.1, 2.7.7.18). Catalysed by nicotinate-nucleotide adenylyltransferase: nadD (ACE1OA_23005); HTH-type transcriptional regulator, transcriptional repressor of NAD biosynthesis genes: ACE1OA_27335.
5. Deamino-NAD+ => NAD+. ATP + Deamino-NAD+ + Ammonia <=> AMP + Diphosphate + NAD+ (R00189, EC 6.3.1.5). Catalysed by NAD+ synthase: nadE (ACE1OA_04090).

[Further reactions]
* Deamino-NAD+ => Nicotinate D-ribonucleotide. Deamino-NAD+ + H2O <=> AMP + Nicotinate D-ribonucleotide (R03004, EC 3.6.1.22). Catalysed by NAD+ diphosphatase: nudC (ACE1OA_12140), nudC (ACE1OA_23700).
* NAD+ => Nicotinamide D-ribonucleotide. NAD+ + H2O <=> AMP + Nicotinamide D-ribonucleotide (R00103, EC 3.6.1.22). Catalysed by NAD+ diphosphatase: nudC.
* Nicotinamide D-ribonucleotide <=> NAD+. ATP + Nicotinamide D-ribonucleotide <=> Diphosphate + NAD+ (R00137, EC 2.7.7.1, 2.7.7.18). Catalysed by nicotinate-nucleotide adenylyltransferase: nadD; HTH-type transcriptional regulator, transcriptional repressor of NAD biosynthesis genes: ACE1OA_27335.
* Nicotinamide-beta-riboside => Nicotinamide D-ribonucleotide. ATP + Nicotinamide-beta-riboside <=> ADP + Nicotinamide D-ribonucleotide (R02324, EC 2.7.1.22). Catalysed by HTH-type transcriptional regulator, transcriptional repressor of NAD biosynthesis genes: ACE1OA_27335.
